382_genome (pavan-kumar-s/community_modelling): lipoate biosynthesis and incorporation II
Organism: an organism or community that the file does not name
3 reactions.

1. ATP:lipoate adenylyltransferase (rxn07584_c0), EC 6.3.1.20, 2.7.7.63
   ATP + Lipoate -> PPi + Lipoyl-AMP  (cytosol)

2. rxn07585 (rxn07585_c0), EC 6.3.1.20, 2.7.7.63
   Apoprotein + Lipoyl-AMP -> 2 H+ + AMP + Protein N6-(lipoyl)lysine  (cytosol)

3. ATP:lipoate adenylyltransferase (rxn15699_c0), EC 6.3.1.20, 2.7.7.63
   ATP + (R)-Lipoic acid -> PPi + Lipoyl-AMP  (cytosol)